Pichia pastoris GEM model (genmnz/ashry): Recombinant protein production
Organism: Komagataella pastoris
8 reactions.

- 30.6 H2O + 0.336 L-Glutamine + 0.372 L-Glutamate + 39.873 ATP + 0.053 L-Methionine + 1.168 L-Serine + 0.495 L-Alanine + 0.407 L-Aspartate + 0.637 Glycine + 0.248 L-Asparagine + 0.336 L-Arginine + 0.124 L-Tryptophan + 0.389 L-Phenylalanine + 0.513 L-Lysine + 0.283 L-Tyrosine + 0.903 L-Threonine + 0.23 L-Cysteine + 0.726 L-Leucine + 0.177 L-Histidine + 0.867 L-Valine + 0.743 L-Proline + 0.265 L-Isoleucine => 39.873 H+ + 39.873 Phosphate + 39.873 ADP + fabAA in the cytosol. Fab protein, no gene assigned.
- 0.997 fabAA + 0.003 fabRNA + 2.84e-05 fabDNA => fab in the cytosol. total fab g/g fab, no gene assigned.
- 4.352 H2O + 7.46 ATP + 0.673 AMP + 0.728 UMP + 0.961 GMP + 0.782 CMP => 7.46 H+ + 7.46 Phosphate + 7.46 ADP + fabRNA in the cytosol. FAB RNA mmol/g, no gene assigned.
- 7.819 H2O + 11.077 ATP + 0.763 dAMP + 0.668 dTMP + 1.007 dCMP + 0.819 dGMP => 11.077 H+ + 11.077 Phosphate + 11.077 ADP + fabDNA in the cytosol. FAB DNA mmol/g, no gene assigned.
- 30.062 H2O + 0.44 L-Glutamine + 0.305 L-Glutamate + 39.172 ATP + 0.034 L-Methionine + 0.813 L-Serine + 0.508 L-Alanine + 0.44 L-Aspartate + 0.711 Glycine + 0.373 L-Asparagine + 0.305 L-Arginine + 0.102 L-Tryptophan + 0.508 L-Phenylalanine + 0.508 L-Lysine + 0.406 L-Tyrosine + 0.745 L-Threonine + 0.203 L-Cysteine + 0.576 L-Leucine + 0.203 L-Histidine + 0.88 L-Valine + 0.508 L-Proline + 0.542 L-Isoleucine => 39.172 H+ + 39.172 Phosphate + 39.172 ADP + fabAA in the cytosol. ROL protein, no gene assigned.
- 4.342 H2O + 7.444 ATP + 0.977 AMP + 0.716 UMP + 0.808 GMP + 0.601 CMP => 7.444 H+ + 7.444 Phosphate + 7.444 ADP + fabRNA in the cytosol. ROL RNA mmol/g, no gene assigned.
- 7.838 H2O + 11.104 ATP + 0.754 dAMP + 1.028 dTMP + 0.851 dCMP + 0.633 dGMP => 11.104 H+ + 11.104 Phosphate + 11.104 ADP + fabDNA in the cytosol. ROL DNA mmol/g, no gene assigned.
- 0.997 rolAA + 0.003 rolRNA + 2.84e-05 rolDNA => rol in the cytosol. total ROL g/g fab, no gene assigned.